Ubiquinone and other terpenoid-quinone biosynthesis - Acetobacter pasteurianus IFO 3283-22
KEGG pathway apq00130
Organism: Acetobacter pasteurianus IFO 3283-22 (Prokaryotes > Bacteria > Alphaproteobacteria > Acetobacter)
Projected from a reference pathway through KEGG orthologs, so not all of it need apply to this organism.
Class: Metabolism > Metabolism of cofactors and vitamins

Ubiquinone (UQ), also called coenzyme Q, and plastoquinone (PQ) are electron carriers in oxidative phosphorylation and photosynthesis, respectively. The quinoid nucleus of ubiquinone is derived from the shikimate pathway; 4-hydroxybenzoate is directly formed from chorismate in bacteria, while it can be formed from either chorismate or tyrosine in yeast. The following biosynthesis of terpenoid moiety involves reactions of prenylation, decarboxylation, and three hydroxylations alternating with three methylations. The order of these reactions are somewhat different between bacteria and yeast. Phylloquinone (vitamin K1), menaquinone (vitamin K2), and tocopherol (vitamin E) are fat-soluble vitamins. Phylloquinone is a compound present in all photosynthetic plants serving as a cofactor for photosystem I-mediated electron transport. Menaquinone is an obligatory component of the electron-transfer pathway in bacteria.

## Ubiquinone biosynthesis, prokaryotes, chorismate (+ polyprenyl-PP) => ubiquinol (module M00117, partly present)
1. Chorismate <=> 4-Hydroxybenzoate. Reaction R01302. No gene is listed for this step.
2. 4-Hydroxybenzoate + all-trans-Polyprenyl diphosphate => 4-Hydroxy-3-polyprenylbenzoate. all-trans-Polyprenyl diphosphate + 4-Hydroxybenzoate <=> 4-Hydroxy-3-polyprenylbenzoate + Diphosphate (R05000, EC 2.5.1.39). Catalysed by 4-hydroxybenzoate polyprenyltransferase: APA22_17250.
3. 4-Hydroxy-3-polyprenylbenzoate => 2-Polyprenylphenol. Reaction R04985. No gene is listed for this step.
4. 2-Polyprenylphenol => 2-Polyprenyl-6-hydroxyphenol. Reaction R08768. No gene is listed for this step.
5. 2-Polyprenyl-6-hydroxyphenol => 2-Polyprenyl-6-methoxyphenol. 2-Polyprenyl-6-hydroxyphenol + S-Adenosyl-L-methionine <=> 2-Polyprenyl-6-methoxyphenol + S-Adenosyl-L-homocysteine (R08769, EC 2.1.1.222). Catalysed by 2-polyprenyl-6-hydroxyphenyl methylase / 3-demethylubiquinone-9 3-methyltransferase: APA22_11260.
6. 2-Polyprenyl-6-methoxyphenol => 2-Methoxy-6-all-trans-polyprenyl-1,4-benzoquinol. 2-Polyprenyl-6-methoxyphenol + Oxygen <=> 2-Methoxy-6-all-trans-polyprenyl-1,4-benzoquinol + H2O (R12658, EC 1.14.13.-). Catalysed by 2-octaprenyl-6-methoxyphenol hydroxylase: ubiHF (APA22_17730).
7. 2-Methoxy-6-all-trans-polyprenyl-1,4-benzoquinol => 5-Methoxy-2-methyl-3-(all-trans-polyprenyl)benzene-1,4-diol. S-Adenosyl-L-methionine + 2-Methoxy-6-all-trans-polyprenyl-1,4-benzoquinol <=> S-Adenosyl-L-homocysteine + 5-Methoxy-2-methyl-3-(all-trans-polyprenyl)benzene-1,4-diol (R09737, EC 2.1.1.201). Catalysed by demethylmenaquinone methyltransferase / 2-methoxy-6-polyprenyl-1,4-benzoquinol methylase: APA22_12350.
8. 5-Methoxy-2-methyl-3-(all-trans-polyprenyl)benzene-1,4-diol => 3-Demethylubiquinol. Reaction R12067. No gene is listed for this step.
9. 3-Demethylubiquinol => Ubiquinol. S-Adenosyl-L-methionine + 3-Demethylubiquinol <=> S-Adenosyl-L-homocysteine + Ubiquinol (R12657, EC 2.1.1.64). Catalysed by 2-polyprenyl-6-hydroxyphenyl methylase / 3-demethylubiquinone-9 3-methyltransferase: APA22_11260.

## Further reactions
* Demethylmenaquinol => Menaquinol. Demethylmenaquinol + S-Adenosyl-L-methionine <=> Menaquinol + S-Adenosyl-L-homocysteine (R09736, EC 2.1.1.163). Catalysed by demethylmenaquinone methyltransferase / 2-methoxy-6-polyprenyl-1,4-benzoquinol methylase: APA22_12350.
* Phylloquinone => Phylloquinol. Phylloquinone + NADH + H+ <=> Phylloquinol + NAD+ (R03816, EC 1.6.5.2). Catalysed by NAD(P)H dehydrogenase (quinone): APA22_18620.
* Menaquinone => Menaquinol. Menaquinone + H+ + NADH <=> Menaquinol + NAD+ (R02964, EC 1.6.5.2). Catalysed by NAD(P)H dehydrogenase (quinone): APA22_18620.
* 2-Polyprenyl-6-methoxyphenol + Oxygen <=> 2-Polyprenyl-6-methoxy-1,4-benzoquinone + H2O (R08773, EC 1.14.13.-). Catalysed by 2-octaprenyl-6-methoxyphenol hydroxylase: ubiHF.
* 2-Polyprenyl-6-methoxy-1,4-benzoquinone + S-Adenosyl-L-methionine <=> 2-Polyprenyl-3-methyl-6-methoxy-1,4-benzoquinone + S-Adenosyl-L-homocysteine (R08774). Catalysed by demethylmenaquinone methyltransferase / 2-methoxy-6-polyprenyl-1,4-benzoquinol methylase: APA22_12350.

## Compounds on the reference map, across all species
L-Tyrosine; 4-Hydroxybenzoate; p-Coumaroyl-CoA; Chorismate; Geranyl diphosphate; Geranylgeranyl diphosphate; Ubiquinol; trans-Cinnamate; Homogentisate; 4-Coumarate; Menaquinone; Isochorismate; 3-(4-Hydroxyphenyl)pyruvate; Phylloquinone; alpha-Tocopherol; gamma-Tocopherol; 2-Succinylbenzoate; 4-Hydroxybenzoyl-CoA; 2-Succinylbenzoyl-CoA; Phylloquinol; 1,4-Dihydroxy-2-naphthoate; (R)-3-(4-Hydroxyphenyl)lactate; 4-(beta-D-Glucosyloxy)benzoate; all-trans-Nonaprenyl diphosphate; Phytyl diphosphate; 2-Polyprenylphenol; (1R,6R)-6-Hydroxy-2-succinylcyclohexa-2,4-diene-1-carboxylate; Menaquinol; all-trans-Polyprenyl diphosphate; 4-Hydroxy-3-polyprenylbenzoate; Vitamin K1 epoxide; Spirodilactone; Geranylhydroquinone; 2-Phytyl-1,4-naphthoquinone; delta-Tocopherol; beta-Tocopherol; alpha-Tocotrienol; beta-Tocotrienol; gamma-Tocotrienol; delta-Tocotrienol; 1,4-Dihydroxy-2-naphthoyl-CoA; 2-Methyl-6-phytylquinol; 2,3-Dimethyl-5-phytylquinol; 2-Succinyl-5-enolpyruvyl-6-hydroxy-3-cyclohexene-1-carboxylate; Plastoquinol-9; Futalosine; Dehypoxanthine futalosine; Cyclic dehypoxanthine futalosine; 1,4-Dihydroxy-6-naphthoate; Shikonin; 2-Polyprenyl-6-hydroxyphenol; 2-Polyprenyl-6-methoxyphenol; 3,4-Dihydroxy-5-polyprenylbenzoate; 3-Methoxy-4-hydroxy-5-polyprenylbenzoate; 2-Methyl-6-solanyl-1,4-benzoquinol; Geranyl-hydroxybenzoate; 3''-Hydroxy-geranylhydroquinone; Deoxyshikonin; Dihydroechinofuran; Dihydroshikonofuran; Demethylmenaquinol; 2-Methoxy-6-all-trans-polyprenyl-1,4-benzoquinol; 5-Methoxy-2-methyl-3-(all-trans-polyprenyl)benzene-1,4-diol; 2,3-Epoxymenaquinone; 6-Geranylgeranyl-2-methylbenzene-1,4-diol; 6-Geranylgeranyl-2,3-dimethylbenzene-1,4-diol; 3-[(1-Carboxyvinyl)oxy]benzoate; 6-Amino-6-deoxyfutalosine; Demethylphylloquinol; 3-Demethylubiquinol; 2-Carboxy-1,4-naphthoquinone

## Related pathways
* Oxidative phosphorylation; Phenylalanine, tyrosine and tryptophan biosynthesis; Terpenoid backbone biosynthesis
